Phenylalanine metabolism in Synechocystis sp. PCC 6803
Subsystem of Synechocystis sp. PCC 6803_GCF_000009725.1.seed (wupeng1998/PEAR), a genome-scale metabolic model of Synechocystis sp. PCC 6803. It holds 4 reactions and 6 genes.
The model file names no subsystems; reactions are grouped by the subsystem or pathway that their identifiers have in BiGG, VMH, KEGG or MetaCyc, so a group may be only a fragment of its pathway.

1. 2-phenylacetamide amidohydrolase (rxn01843_c0), EC 3.5.1.4
   H2O + H+ + 2-Phenylacetamide ⇌ NH3 + PACT  (cytosol)
   Genes: WP_010873597.1

2. acetaldehyde:NAD+ oxidoreductase (CoA-acetylating) (rxn00171_c0), EC 1.2.1.10
   NAD + CoA + Acetaldehyde ⇌ NADH + Acetyl-CoA + H+  (cytosol)
   Genes: WP_010874320.1

3. L-Phenylalanine:2-oxoglutarate aminotransferase (rxn00493_c0), EC 2.6.1.1, 2.6.1.5, 2.6.1.57
   2-Oxoglutarate + L-Phenylalanine ⇌ L-Glutamate + Phenylpyruvate  (cytosol)
   Genes: WP_010873487.1 or WP_228670064.1 or WP_014407103.1

4. Phenylpyruvate:oxygen oxidoreductase (hydroxylating,decarboxylating) (rxn00999_c0), EC 1.13.11.27
   O2 + Phenylpyruvate → CO2 + 2-Hydroxyphenylacetate  (cytosol)
   Genes: WP_010873791.1

Genes: WP_010873597.1, WP_010874320.1, WP_010873791.1, WP_010873487.1, WP_228670064.1, WP_014407103.1